Cardiolipin Biosynthesis CL(i-12:0/a-17:0/i-17:0/18:0) (SMP0420140)

Organism: Mus musculus
Category: Metabolite Pathway / Metabolic

Description
Cardiolipin (CL) is an important component of the inner mitochondrial membrane where it constitutes about 20% of the total lipid composition. It is essential for the optimal function of numerous enzymes that are involved in mitochondrial energy metabolism (Wikipedia). Cardiolipin biosynthesis occurs mainly in the mitochondria, but there also exists an alternative synthesis route for CDP-diacylglycerol that takes place in the endoplasmic reticulum. This second route may supplement this pathway. All membrane-localized enzymes are coloured dark green in the image. First, dihydroxyacetone phosphate (or glycerone phosphate) from glycolysis is used by the cytosolic enzyme glycerol-3-phosphate dehydrogenase [NAD(+)] to synthesize sn-glycerol 3-phosphate. Second, the mitochondrial outer membrane enzyme glycerol-3-phosphate acyltransferase esterifies an acyl-group to the sn-1 position of sn-glycerol 3-phosphate to form 1-acyl-sn-glycerol 3-phosphate (lysophosphatidic acid or LPA). Third, the enzyme 1-acyl-sn-glycerol-3-phosphate acyltransferase converts LPA into phosphatidic acid (PA or 1,2-diacyl-sn-glycerol 3-phosphate) by esterifying an acyl-group to the sn-2 position of the glycerol backbone. PA is then transferred to the inner mitochondrial membrane to continue cardiolipin synthesis. Fourth, magnesium-dependent phosphatidate cytidylyltransferase catalyzes the conversion of PA into CDP-diacylglycerol. Fifth, CDP-diacylglycerol--glycerol-3-phosphate 3-phosphatidyltransferase synthesizes phosphatidylglycerophosphate (PGP). Sixth, phosphatidylglycerophosphatase and protein-tyrosine phosphatase dephosphorylates PGP to form phosphatidylglycerol (PG). Last, cardiolipin synthase catalyzes the synthesis of cardiolipin by transferring a phosphatidyl group from a second CDP-diacylglycerol to PG. It requires a divalent metal cation cofactor.

Proteins
Glycerol-3-phosphate dehydrogenase [NAD(+)], cytoplasmic (Gpd1, P13707); Glycerol-3-phosphate dehydrogenase [NAD(+)], cytoplasmic (Gpd1, Q5DTS5); 1-Acyl-sn-glycerol-3-phosphate acyltransferase epsilon (Agpat5, Q9D1E8); 1-acyl-sn-glycerol-3-phosphate acyltransferase epsilon (Agpat5, Q8CGN6); Phosphatidate cytidylyltransferase 2 (Cds2, Q99L43); Phosphatidate cytidylyltransferase 2 (Cds2, Q6NSU1); CDP-diacylglycerol--glycerol-3-phosphate 3-phosphatidyltransferase, mitochondrial (Pgs1, Q8BHF7); CDP-diacylglycerol--glycerol-3-phosphate 3-phosphatidyltransferase, mitochondrial (Pgs1, Q8R4R7); Phosphatidylglycerophosphatase and protein-tyrosine phosphatase 1 (Ptpmt1, Q66GT5); Phosphatidylglycerophosphatase and protein-tyrosine phosphatase 1 (Ptpmt1, Q9D622); Glycerol-3-phosphate acyltransferase; Cardiolipin synthase

Genes in the diagram
Gpam, Crls1

Metabolites
Anteisoheptadecanoyl-CoA; CDP-DG(i-12:0/a-17:0); Coenzyme A; Cytidine monophosphate; Cytidine triphosphate; Dihydroxyacetone phosphate; Glycerol 3-phosphate; Hydrogen Ion; Isododecanoyl-CoA; LysoPA(i-12:0/0:0); NAD; NADH; PA(i-12:0/a-17:0); PG(16:0/16:0); PGP(i-12:0/a-17:0); Phosphate; Pyrophosphate; Water

Reactions among these elements
1. Dihydroxyacetone phosphate + NADH => Glycerol 3-phosphate + NAD; catalyst: Glycerol-3-phosphate dehydrogenase [NAD(+)], cytoplasmic (Gpd1)
2. Isododecanoyl-CoA + Glycerol 3-phosphate => Coenzyme A + LysoPA(i-12:0/0:0); catalyst: Glycerol-3-phosphate acyltransferase
3. LysoPA(i-12:0/0:0) + Anteisoheptadecanoyl-CoA => PA(i-12:0/a-17:0) + Coenzyme A; catalyst: 1-Acyl-sn-glycerol-3-phosphate acyltransferase epsilon
4. Cytidine triphosphate + PA(i-12:0/a-17:0) => Pyrophosphate + CDP-DG(i-12:0/a-17:0); catalyst: Phosphatidate cytidylyltransferase 2
5. CDP-DG(i-12:0/a-17:0) + Glycerol 3-phosphate => PGP(i-12:0/a-17:0) + Cytidine monophosphate; catalyst: CDP-diacylglycerol--glycerol-3-phosphate 3-phosphatidyltransferase, mitochondrial

References
PMID 3027100, PMID 3755721, PMID 3015943, PMID 1721057, PMID 16682971, PMID 16141072